AGORA2 Streptococcus pneumoniae gamPNI0373: Peptide metabolism
Organism: Streptococcus pneumoniae gamPNI0373
18 reactions and 2 genes.

reaction | equation | compartment | EC | gene rule | PMID
Hydrolysis of L-alanyl-L-aspartate | L-alanyl-L-aspartate + H2O <=> L-alanine + L-aspartate | cytosol | 3.4.11.23 | HMPREF1038_RS05405 or HMPREF1038_RS01215 | -
Hydrolysis of L-alanyl-L-glutamine | L-alanyl-L-glutamine + H2O <=> L-alanine + L-glutamine | cytosol | 3.4.11.23 | HMPREF1038_RS05405 or HMPREF1038_RS01215 | -
Hydrolysis of L-alanyl-L-glutamate | L-alanyl-L-glutamate + H2O <=> L-alanine + L-glutamate | cytosol | 3.4.11.23 | HMPREF1038_RS05405 or HMPREF1038_RS01215 | -
Hydrolysis of L-alanylglycine | L-alanylglycine + H2O <=> L-alanine + Glycine | cytosol | 3.4.11.23 | HMPREF1038_RS05405 or HMPREF1038_RS01215 | -
Hydrolysis of L-alanyl-L-histidine | L-alanyl-L-histidine + H2O <=> L-alanine + L-histidine | cytosol | 3.4.11.23 | HMPREF1038_RS05405 or HMPREF1038_RS01215 | -
Hydrolysis of L-alanyl-L-leucine | L-alanyl-L-leucine + H2O <=> L-alanine + L-leucine | cytosol | 3.4.11.23 | HMPREF1038_RS05405 or HMPREF1038_RS01215 | -
Hydrolysis of L-alanyl-L-threonine | L-alanyl-L-threonine + H2O <=> L-alanine + L-threonine | cytosol | 3.4.11.23 | HMPREF1038_RS05405 or HMPREF1038_RS01215 | -
Hydrolysis of L-methionyl-L-alanine | H2O + L-methionyl-L-alanine <=> L-alanine + L-methionine | cytosol | 3.4.11.23 | HMPREF1038_RS05405 or HMPREF1038_RS01215 | -
Hydrolysis of Glycyl-L-methionine | Glycyl-L-methionine + H2O <=> Glycine + L-methionine | cytosol | 3.4.11.23 | HMPREF1038_RS05405 or HMPREF1038_RS01215 | -
Hydrolysis of Glycyl-L-asparagine | Glycyl-L-asparagine + H2O <=> L-asparagine + Glycine | cytosol | 3.4.11.23 | HMPREF1038_RS05405 or HMPREF1038_RS01215 | -
Hydrolysis of Glycyl-L-aspartate | Glycyl-L-aspartate + H2O <=> L-aspartate + Glycine | cytosol | 3.4.11.23 | HMPREF1038_RS05405 or HMPREF1038_RS01215 | -
Hydrolysis of Glycyl-L-glutamine | Glycyl-L-glutamine + H2O <=> L-glutamine + Glycine | cytosol | 3.4.11.23 | HMPREF1038_RS05405 or HMPREF1038_RS01215 | -
Hydrolysis of Glycyl-L-glutamate | Glycyl-L-glutamate + H2O <=> L-glutamate + Glycine | cytosol | 3.4.11.23 | HMPREF1038_RS05405 or HMPREF1038_RS01215 | -
Hydrolysis of Glycylleucine | Glycylleucine + H2O <=> Glycine + L-leucine | cytosol | 3.4.11.2 | HMPREF1038_RS05405 or HMPREF1038_RS01215 | -
Hydrolysis of Glycylphenylalanine | Glycylphenylalanine + H2O <=> Glycine + L-phenylalanine | cytosol | 3.4.11.2 | HMPREF1038_RS05405 or HMPREF1038_RS01215 | -
Hydrolysis of Prolylglycine | Glycylproline + H2O <=> Glycine + L-proline | cytosol | 3.4.13.18 | HMPREF1038_RS05405 or HMPREF1038_RS01215 | -
Hydrolysis of Glycyl-L-tyrosine | Glycyl-L-tyrosine + H2O <=> Glycine + L-tyrosine | cytosol | 3.4.11.23 | HMPREF1038_RS05405 or HMPREF1038_RS01215 | -
Gly-Cys aminopeptidase | Gly-Cys + H2O => L-cysteine + Glycine | cytosol | - | HMPREF1038_RS05405 or HMPREF1038_RS01215 | -